Butanoate metabolism in Acinetobacter baumannii strain 470.1288
Subsystem of iCN718 strain model 470.1288, a genome-scale metabolic model of Acinetobacter baumannii strain 470.1288. It holds 15 reactions and 39 genes.

reaction | equation | compartment | EC | gene rule | PMID
Butanol synthase | Butanal C4H8O + H+ + NADH ⇌ 1-Butanol + NAD+ | cytosol | 1.1.1, 1.1.1.- | ABAYE0043 or ABAYE0109 or ABAYE0479 or ABAYE2589 or ABAYE2607 or ABAYE2613 or ABAYE2845 or ABAYE3187 or ABAYE3378 | -
Aminobutyraldehyde dehydrogenase | 4-Aminobutanal + H2O + NAD+ → 4-Aminobutanoate + 2 H+ + NADH | cytosol | 1.2.1.-, 1.2.1.19, 1.2.1.3 | ABAYE1028 or ABAYE1460 or ABAYE2333 or ABAYE2837 | -
4-aminobutyrate transaminase | 4-Aminobutanoate + 2-Oxoglutarate ⇌ L-Glutamate + Succinic semialdehyde | cytosol | 2.6.1.19 | ABAYE0209 | -
Succinate-semialdehyde dehydrogenase (NAD) | H2O + NAD+ + Succinic semialdehyde → 2 H+ + NADH + Succinate | cytosol | 1.2.1.16, 1.2.1.24 | gabD [ABAYE0210] or gabD [ABAYE2329] or gabD [ABAYE2958] | -
3-oxoacid CoA-transferase (Succinyl-CoA: acetoacetate) | Acetoacetate + Succinyl-CoA ⇌ Acetoacetyl-CoA + Succinate | cytosol | 2.8.3.5 | ABAYE1913 and ABAYE1914 | -
3-hydroxyacyl-CoA dehydrogenase (acetoacetyl-CoA) | Acetoacetyl-CoA + H+ + NADH ⇌ (S)-3-Hydroxybutanoyl-CoA + NAD+ | cytosol | 1.1.1.35 | ABAYE1411 or ABAYE2460 or ABAYE3470 | -
3-Hydroxybutanoyl-CoA:NADP+ oxidoreductase | Acetoacetyl-CoA + H+ + NADPH ⇌ (S)-3-Hydroxybutanoyl-CoA + NADP+ | cytosol | 1.1.1.157, 1.1.1.35 | ABAYE2306 or ABAYE2368 | -
3 hydroxyacyl CoA dehydratase  3 hydroxybutanoyl CoA | (S)-3-Hydroxybutanoyl-CoA ⇌ (R)-3-Hydroxybutyryl-CoA | cytosol | - | ABAYE0628 or ABAYE3470 | -
Succinate-semialdehyde dehydrogenase (NADP) | H2O + NADP+ + Succinic semialdehyde → 2 H+ + NADPH + Succinate | cytosol | 1.2.1.16, 1.2.1.79 | gabD [ABAYE0210] or gabD [ABAYE2329] or gabD [ABAYE2958] | -
3-HYDROXYBUTYRATE-DEHYDROGENASE-RXN | (R)-3-Hydroxybutanoate + NAD+ ⇌ Acetoacetate + H+ + NADH | cytosol | 1.1.1.30 | ABAYE1909 | -
R R  butanediol dehydrogenase | R R 2 3 Butanediol C4H10O2 + NAD+ ⇌ R Acetoin C4H8O2 + H+ + NADH | cytosol | 1.1.1.4 | ABAYE1943 | -
Acetoin dehydrogenase | R Acetoin C4H8O2 + NAD+ → Diacetyl C4H6O2 + H+ + NADH | cytosol | 1.1.1.303 | ABAYE1944 | -
Acetoin dehydrogenase | R Acetoin C4H8O2 + NADP+ → Diacetyl C4H6O2 + H+ + NADPH | cytosol | - | ABAYE1944 | -
Malate decarboxylating oxidoreductase (decarboxylating) | D-Malate + NAD+ → CO2 + NADH + Pyruvate | cytosol | 1.1.1.83 | ABAYE2964 | -
HMGL_2 | Hydroxymethylglutaryl CoA C27H39N7O20P3S → Acetoacetate + Acetyl-CoA + H+ | cytosol | - | ABAYE0482 or ABAYE0915 or ABAYE2065 or ABAYE2290 or ABAYE2304 or ABAYE2311 or ABAYE2369 or ABAYE2370 or ABAYE2852 or ABAYE3186 or ABAYE3470 or ABAYE3763 or ABAYE3764 | -